MJR8396C (wtscott31/megasphaera-mjr8396c-gem): toluene degradation to benzoate
Organism: an organism or community that the file does not name
8 reactions and 3 genes.

- H2O + NAD + p-Hydroxybenzaldehyde ⇌ 2 H+ + NADH + 4-Hydroxybenzoate in the cytosol. 4-hydroxybenzaldehyde:NAD+ oxidoreductase (EC 1.2.1.28), encoded by KQ958206_1_13 or KQ958207_1_45. KEGG R01293; MetaNetX MNXR105209.
- H2O + NAD + Benzaldehyde ⇌ 2 H+ + NADH + Benzoate in the cytosol. Benzaldehyde:NAD+ oxidoreductase (EC 1.2.1.29), encoded by KQ958206_1_13 or KQ958207_1_45. KEGG R01419, R01486; MetaNetX MNXR96365.
- NAD + 2-phenylethanol ⇌ H+ + NADH + alpha-Tolualdehyde in the cytosol. Phenylethylalcohol:NAD+ oxidoreductase (EC 1.1.1.1), encoded by KQ958206_1_190. KEGG R02611; MetaNetX MNXR95722.
- NAD + Tyrosol ⇌ H+ + NADH + 4-Hydroxyphenylacetaldehyde in the cytosol. 4-Hydroxyphenylethanol:NAD+ oxidoreductase (EC 1.1.1.1), encoded by KQ958206_1_190. KEGG R04304; MetaNetX MNXR108795.
- H2O + NADP + p-Tolualdehyde ⇌ 2 H+ + NADPH + Toluate in the cytosol. p-Methylbenzaldehyde:NADP+ oxidoreductase (EC 1.2.1.28), no gene assigned. KEGG R05289; MetaNetX MNXR109459.
- H2O + NADP + o-Tolualdehyde ⇌ 2 H+ + NADPH + o-Toluate in the cytosol. rxn03934 (EC 1.2.1.28), no gene assigned. KEGG R05663; MetaNetX MNXR109745.
- H2O + NADP + m-Tolualdehyde ⇌ 2 H+ + NADPH + m-toluate in the cytosol. rxn03935 (EC 1.2.1.28), no gene assigned. KEGG R05664; MetaNetX MNXR109746.
- H2O + NAD + 3-Hydroxybenzaldehyde ⇌ 2 H+ + NADH + 3-Hydroxybenzoate in the cytosol. 3-hydroxybenzaldehyde:NAD+ oxidoreductase (EC 1.2.1.28), encoded by KQ958206_1_13 or KQ958207_1_45. KEGG R07667; MetaNetX MNXR111262.